Vitamin B12 metabolism in Staphylococcus capitis QN1
Subsystem of AGORA 1.03 Staphylococcus capitis QN1, a genome-scale metabolic model of Staphylococcus capitis QN1. It holds 10 reactions and 4 genes.

1. Cobinamide adenyltransferase (CBIAT), EC 2.5.1.17
   ATP + Cobinamide + H+ <=> Adenosyl cobinamide + triphosphate(5-)  (cytosol)
   Genes: unknown gene

2. Adenosyl cobinamide kinase (ADOCBIK), EC 2.7.1.156
   Adenosyl cobinamide + ATP => Adenosyl cobinamide phosphate + ADP + H+  (cytosol)
   Genes: g.25284.CDS.1276

3. Adenosyl cobinamide phosphate guanyltransferase (ACBIPGT), EC 2.7.7.62
   Adenosyl cobinamide phosphate + GTP + H+ => Adenosine-GDP-cobinamide + Diphosphate  (cytosol)
   Genes: unknown gene

4. Adenosylcobalamin 5-phosphate synthase (ADOCBLS), EC 2.7.8.26
   Adenosine-GDP-cobinamide + N1-(alpha-D-ribosyl)-5,6-dimethylbenzimidazole => Adenosylcobalamin + GMP + H+  (cytosol)
   Genes: unknown gene

5. Adenosyl cobinamide kinase (GTP) (ADOCBIK2)
   Adenosyl cobinamide + GTP => Adenosyl cobinamide phosphate + GDP + H+  (cytosol)
   Genes: g.25284.CDS.1276

6. alpha-ribazole 5-phosphate phosphatase (RZ5PP), EC 3.1.3.73
   N1-(5-Phospho-alpha-D-ribosyl)-5,6-dimethylbenzimidazole + H2O => phosphate + N1-(alpha-D-ribosyl)-5,6-dimethylbenzimidazole  (cytosol)
   Genes: unknown gene

7. S adenosyl L methionine uroporphyrinogen III C methyltransferase (UPP3MT3)
   S-Adenosyl-L-methionine + Uroporphyrinogen III <=> S-Adenosyl-L-homocysteine + H+ + Precorrin 1  (cytosol)
   Genes: g.25284.CDS.1055 or g.25284.CDS.1077

8. S adenosyl L methionine precorrin 1 C methyltransferase (P1CM)
   S-Adenosyl-L-methionine + Precorrin 1 <=> S-Adenosyl-L-homocysteine + dihydrosirohydrochlorin  (cytosol)
   Genes: g.25284.CDS.1055 or g.25284.CDS.1077

9. sirohydrochlorin dehydrogenase (NAD) (SHCHD2), EC 1.3.1.76
   dihydrosirohydrochlorin + NAD+ => H+ + NADH + sirohydrochlorin  (cytosol)
   Genes: unknown gene

10. sirohydrochlorin ferrochelatase (SHCHF), EC 4.99.1.4
   Fe2+ + sirohydrochlorin => 3 H+ + Siroheme  (cytosol)
   Genes: g.25284.CDS.1217